# Nitrotoluene degradation - Escherichia coli O26:H11 11368 (EHEC)
KEGG pathway eoj00633
Organism: Escherichia coli O26:H11 11368 (EHEC) (Prokaryotes > Bacteria > Enterobacteria > Escherichia)
Derived from the reference map by orthology, which does not show that the pathway is active here.
Class: Metabolism > Xenobiotics biodegradation and metabolism

[Reactions]
* Trinitrotoluene => 4-Hydroxylamino-2,6-dinitrotoluene. Trinitrotoluene + 2 NADPH + 2 H+ <=> 4-Hydroxylamino-2,6-dinitrotoluene + 2 NADP+ + H2O (R08014, EC 1.-.-.-). Catalysed by nitroreductase: nfsA (ECO26_0978); nitroreductase / dihydropteridine reductase: nfnB (ECO26_0650); N-ethylmaleimide reductase: nemA (ECO26_2379).
* 2,4-Diamino-6-nitrotoluene <=> 2,4-Diamino-6-hydroxylaminotoluene (R08034, EC 1.12.99.6). Catalysed by hydrogenase large subunit: hyaB (ECO26_1528), hybC (ECO26_4102); hydrogenase small subunit: hyaA (ECO26_1527), hybO (ECO26_4105).
* Trinitrotoluene => 4-Hydroxylamino-2,6-dinitrotoluene. Trinitrotoluene + 2 NADH + 2 H+ <=> 4-Hydroxylamino-2,6-dinitrotoluene + 2 NAD+ + H2O (R08017, EC 1.-.-.-). Catalysed by nitroreductase: nfsA; nitroreductase / dihydropteridine reductase: nfnB; N-ethylmaleimide reductase: nemA.
* Trinitrotoluene => 2-Hydroxylamino-4,6-dinitrotoluene. Trinitrotoluene + 2 NADH + 2 H+ <=> 2-Hydroxylamino-4,6-dinitrotoluene + 2 NAD+ + H2O (R08042, EC 1.-.-.-). Catalysed by nitroreductase: nfsA; nitroreductase / dihydropteridine reductase: nfnB; N-ethylmaleimide reductase: nemA.
